A KEGG organism pathway
Organism: Komagataeibacter rhaeticus (Prokaryotes > Bacteria > Alphaproteobacteria > Komagataeibacter)
Projected from a reference pathway through KEGG orthologs, so not all of it need apply to this organism.

Reaction sequence 1:
Step 1: Pyruvate => (S)-2-Acetolactate. (S)-2-Acetolactate + CO2 <=> 2 Pyruvate (R00226, EC 2.2.1.6). Catalysed by acetolactate synthase I/II/III large subunit: alsS (GWK63_12930), ilvB (GWK63_14185); acetolactate synthase I/III small subunit: ilvN (GWK63_14180).
Step 2: (S)-2-Acetolactate <=> 3-Hydroxy-3-methyl-2-oxobutanoic acid (R05071, EC 1.1.1.86). Catalysed by ketol-acid reductoisomerase: ilvC (GWK63_14175).
Step 3: 3-Hydroxy-3-methyl-2-oxobutanoic acid => (R)-2,3-Dihydroxy-3-methylbutanoate. (R)-2,3-Dihydroxy-3-methylbutanoate + NADP+ <=> 3-Hydroxy-3-methyl-2-oxobutanoic acid + NADPH + H+ (R04440, EC 1.1.1.86). Catalysed by ketol-acid reductoisomerase: ilvC.
- Alternative to steps 2-3: (S)-2-Acetolactate => (R)-2,3-Dihydroxy-3-methylbutanoate. (R)-2,3-Dihydroxy-3-methylbutanoate + NADP+ <=> (S)-2-Acetolactate + NADPH + H+ (R04439, EC 1.1.1.86). Catalysed by ketol-acid reductoisomerase: ilvC.
Step 4: (R)-2,3-Dihydroxy-3-methylbutanoate => 3-Methyl-2-oxobutanoic acid. (R)-2,3-Dihydroxy-3-methylbutanoate <=> 3-Methyl-2-oxobutanoic acid + H2O (R04441, EC 4.2.1.9). Catalysed by dihydroxy-acid dehydratase: ilvD (GWK63_01535).
Step 5: 3-Methyl-2-oxobutanoic acid <=> L-Valine. L-Valine + 2-Oxoglutarate <=> 3-Methyl-2-oxobutanoic acid + L-Glutamate (R01214, EC 2.6.1.42). Catalysed by branched-chain amino acid aminotransferase: GWK63_00975, GWK63_14550.
Step 6: New starting compound: 2-Oxobutanoate => (S)-2-Aceto-2-hydroxybutanoate. Pyruvate + 2-Oxobutanoate <=> (S)-2-Aceto-2-hydroxybutanoate + CO2 (R08648, EC 2.2.1.6). Catalysed by acetolactate synthase I/II/III large subunit: alsS, ilvB; acetolactate synthase I/III small subunit: ilvN.
Step 7: (S)-2-Aceto-2-hydroxybutanoate <=> (R)-3-Hydroxy-3-methyl-2-oxopentanoate (R05069, EC 1.1.1.86). Catalysed by ketol-acid reductoisomerase: ilvC.
Step 8: (R)-3-Hydroxy-3-methyl-2-oxopentanoate => (R)-2,3-Dihydroxy-3-methylpentanoate. (R)-2,3-Dihydroxy-3-methylpentanoate + NADP+ <=> (R)-3-Hydroxy-3-methyl-2-oxopentanoate + NADPH + H+ (R05068, EC 1.1.1.86). Catalysed by ketol-acid reductoisomerase: ilvC.
Step 9: (R)-2,3-Dihydroxy-3-methylpentanoate => (S)-3-Methyl-2-oxopentanoic acid. (R)-2,3-Dihydroxy-3-methylpentanoate <=> (S)-3-Methyl-2-oxopentanoic acid + H2O (R05070, EC 4.2.1.9). Catalysed by dihydroxy-acid dehydratase: ilvD.
Step 10: (S)-3-Methyl-2-oxopentanoic acid <=> L-Isoleucine. L-Isoleucine + 2-Oxoglutarate <=> (S)-3-Methyl-2-oxopentanoic acid + L-Glutamate (R02199, EC 2.6.1.42). Catalysed by branched-chain amino acid aminotransferase: GWK63_00975, GWK63_14550.

Reaction sequence 2:
Step 1: L-Aspartate => 4-Phospho-L-aspartate. ATP + L-Aspartate <=> ADP + 4-Phospho-L-aspartate (R00480, EC 2.7.2.4). Catalysed by aspartate kinase: GWK63_08525.
Step 2: 4-Phospho-L-aspartate => L-Aspartate 4-semialdehyde. L-Aspartate 4-semialdehyde + Orthophosphate + NADP+ <=> 4-Phospho-L-aspartate + NADPH + H+ (R02291, EC 1.2.1.11). Catalysed by aspartate-semialdehyde dehydrogenase: GWK63_00815.
Step 3: L-Aspartate 4-semialdehyde => (2S,4S)-4-Hydroxy-2,3,4,5-tetrahydrodipicolinate. L-Aspartate 4-semialdehyde + Pyruvate <=> (2S,4S)-4-Hydroxy-2,3,4,5-tetrahydrodipicolinate + H2O (R10147, EC 4.3.3.7). Catalysed by 4-hydroxy-tetrahydrodipicolinate synthase: GWK63_08380.
Step 4: (2S,4S)-4-Hydroxy-2,3,4,5-tetrahydrodipicolinate => 2,3,4,5-Tetrahydrodipicolinate. 2,3,4,5-Tetrahydrodipicolinate + NAD+ + H2O <=> (2S,4S)-4-Hydroxy-2,3,4,5-tetrahydrodipicolinate + NADH + H+ (R04198, EC 1.17.1.8). Catalysed by 4-hydroxy-tetrahydrodipicolinate reductase: GWK63_00095. Alternatively: 2,3,4,5-Tetrahydrodipicolinate + NADP+ + H2O <=> (2S,4S)-4-Hydroxy-2,3,4,5-tetrahydrodipicolinate + NADPH + H+ (R04199, EC 1.17.1.8). Catalysed by 4-hydroxy-tetrahydrodipicolinate reductase: GWK63_00095.
Step 5: 2,3,4,5-Tetrahydrodipicolinate => N-Succinyl-2-L-amino-6-oxoheptanedioate. Succinyl-CoA + 2,3,4,5-Tetrahydrodipicolinate + H2O <=> CoA + N-Succinyl-2-L-amino-6-oxoheptanedioate (R04365, EC 2.3.1.117). Catalysed by 2,3,4,5-tetrahydropyridine-2,6-dicarboxylate N-succinyltransferase: dapD (GWK63_03620).
Step 6: N-Succinyl-2-L-amino-6-oxoheptanedioate => N-Succinyl-LL-2,6-diaminoheptanedioate. N-Succinyl-LL-2,6-diaminoheptanedioate + 2-Oxoglutarate <=> N-Succinyl-2-L-amino-6-oxoheptanedioate + L-Glutamate (R04475, EC 2.6.1.17). Catalysed by acetylornithine/N-succinyldiaminopimelate aminotransferase: GWK63_12260; N-succinyldiaminopimelate aminotransferase: GWK63_01480.
Step 7: N-Succinyl-LL-2,6-diaminoheptanedioate => LL-2,6-Diaminoheptanedioate. N-Succinyl-LL-2,6-diaminoheptanedioate + H2O <=> Succinate + LL-2,6-Diaminoheptanedioate (R02734, EC 3.5.1.18). Catalysed by succinyl-diaminopimelate desuccinylase: dapE (GWK63_03625).
Step 8: LL-2,6-Diaminoheptanedioate <=> meso-2,6-Diaminoheptanedioate (R02735, EC 5.1.1.7). Catalysed by diaminopimelate epimerase: GWK63_02925.
Step 9: meso-2,6-Diaminoheptanedioate => L-Lysine. meso-2,6-Diaminoheptanedioate <=> L-Lysine + CO2 (R00451, EC 4.1.1.20). Catalysed by diaminopimelate decarboxylase: lysA (GWK63_05170).

Reaction sequence 3:
Step 1: 5-Phospho-alpha-D-ribose 1-diphosphate => 1-(5-Phospho-D-ribosyl)-ATP. 1-(5-Phospho-D-ribosyl)-ATP + Diphosphate <=> ATP + 5-Phospho-alpha-D-ribose 1-diphosphate (R01071, EC 2.4.2.17). Catalysed by ATP phosphoribosyltransferase: GWK63_12365; ATP phosphoribosyltransferase regulatory subunit: GWK63_03130.
Step 2: 1-(5-Phospho-D-ribosyl)-ATP => Phosphoribosyl-AMP. 1-(5-Phospho-D-ribosyl)-ATP + H2O <=> Phosphoribosyl-AMP + Diphosphate (R04035, EC 3.6.1.31). Catalysed by phosphoribosyl-ATP pyrophosphohydrolase: GWK63_01085, GWK63_12100.
Step 3: Phosphoribosyl-AMP => 5-(5-Phospho-D-ribosylaminoformimino)-1-(5-phosphoribosyl)-imidazole-4-carboxamide. Phosphoribosyl-AMP + H2O <=> 5-(5-Phospho-D-ribosylaminoformimino)-1-(5-phosphoribosyl)-imidazole-4-carboxamide (R04037, EC 3.5.4.19). Catalysed by phosphoribosyl-AMP cyclohydrolase: hisI (GWK63_08900).
Step 4: 5-(5-Phospho-D-ribosylaminoformimino)-1-(5-phosphoribosyl)-imidazole-4-carboxamide <=> N-(5'-Phospho-D-1'-ribulosylformimino)-5-amino-1-(5''-phospho-D-ribosyl)-4-imidazolecarboxamide (R04640, EC 5.3.1.16). Catalysed by phosphoribosylformimino-5-aminoimidazole carboxamide ribotide isomerase: hisA (GWK63_12090).
Step 5: N-(5'-Phospho-D-1'-ribulosylformimino)-5-amino-1-(5''-phospho-D-ribosyl)-4-imidazolecarboxamide => D-erythro-1-(Imidazol-4-yl)glycerol 3-phosphate. N-(5'-Phospho-D-1'-ribulosylformimino)-5-amino-1-(5''-phospho-D-ribosyl)-4-imidazolecarboxamide + L-Glutamine <=> D-erythro-1-(Imidazol-4-yl)glycerol 3-phosphate + 1-(5'-Phosphoribosyl)-5-amino-4-imidazolecarboxamide + L-Glutamate (R04558, EC 4.3.2.10). Catalysed by imidazole glycerol-phosphate synthase subunit HisF: hisF (GWK63_12095); imidazole glycerol-phosphate synthase subunit HisH: hisH (GWK63_12085).
Step 6: D-erythro-1-(Imidazol-4-yl)glycerol 3-phosphate => 3-(Imidazol-4-yl)-2-oxopropyl phosphate. D-erythro-1-(Imidazol-4-yl)glycerol 3-phosphate <=> 3-(Imidazol-4-yl)-2-oxopropyl phosphate + H2O (R03457, EC 4.2.1.19). Catalysed by imidazoleglycerol-phosphate dehydratase: hisB (GWK63_12075).
Step 7: 3-(Imidazol-4-yl)-2-oxopropyl phosphate => L-Histidinol phosphate. L-Histidinol phosphate + 2-Oxoglutarate <=> 3-(Imidazol-4-yl)-2-oxopropyl phosphate + L-Glutamate (R03243, EC 2.6.1.9). Catalysed by histidinol-phosphate aminotransferase: GWK63_01280.
Step 8: L-Histidinol phosphate => L-Histidinol. L-Histidinol phosphate + H2O <=> L-Histidinol + Orthophosphate (R03013, EC 3.1.3.15). Catalysed by histidinol-phosphatase: GWK63_08360.
Step 9: L-Histidinol => L-Histidinal. L-Histidinol + NAD+ <=> L-Histidinal + NADH + H+ (R03012, EC 1.1.1.23). Catalysed by histidinol dehydrogenase: hisD (GWK63_12370).
Step 10: L-Histidinal => L-Histidine. L-Histidinal + H2O + NAD+ <=> L-Histidine + NADH + H+ (R01163, EC 1.1.1.23). Catalysed by histidinol dehydrogenase: hisD.

Reaction sequence 4:
Step 1: Phosphoenolpyruvate + D-Erythrose 4-phosphate => 2-Dehydro-3-deoxy-D-arabino-heptonate 7-phosphate. Phosphoenolpyruvate + D-Erythrose 4-phosphate + H2O <=> 2-Dehydro-3-deoxy-D-arabino-heptonate 7-phosphate + Orthophosphate (R01826, EC 2.5.1.54). Catalysed by 3-deoxy-7-phosphoheptulonate synthase: GWK63_03305.
Step 2: 2-Dehydro-3-deoxy-D-arabino-heptonate 7-phosphate => 3-Dehydroquinate. 2-Dehydro-3-deoxy-D-arabino-heptonate 7-phosphate <=> 3-Dehydroquinate + Orthophosphate (R03083, EC 4.2.3.4). Catalysed by shikimate kinase / 3-dehydroquinate synthase: GWK63_03395.
Step 3: 3-Dehydroquinate => 3-Dehydroshikimate. 3-Dehydroquinate <=> 3-Dehydroshikimate + H2O (R03084, EC 4.2.1.10). Catalysed by 3-dehydroquinate dehydratase II: aroQ (GWK63_00575).
Step 4: 3-Dehydroshikimate => Shikimate. Shikimate + NADP+ <=> 3-Dehydroshikimate + NADPH + H+ (R02413, EC 1.1.1.25). Catalysed by shikimate dehydrogenase: GWK63_05195.
Step 5: Shikimate => Shikimate 3-phosphate. ATP + Shikimate <=> ADP + Shikimate 3-phosphate (R02412, EC 2.7.1.71). Catalysed by shikimate kinase / 3-dehydroquinate synthase: GWK63_03395.
Step 6: Shikimate 3-phosphate => 5-O-(1-Carboxyvinyl)-3-phosphoshikimate. Phosphoenolpyruvate + Shikimate 3-phosphate <=> Orthophosphate + 5-O-(1-Carboxyvinyl)-3-phosphoshikimate (R03460, EC 2.5.1.19). Catalysed by 3-phosphoshikimate 1-carboxyvinyltransferase: aroA (GWK63_11425).
Step 7: 5-O-(1-Carboxyvinyl)-3-phosphoshikimate => Chorismate. 5-O-(1-Carboxyvinyl)-3-phosphoshikimate <=> Chorismate + Orthophosphate (R01714, EC 4.2.3.5). Catalysed by chorismate synthase: aroC (GWK63_08740).

Reaction sequence 5:
Step 1: Chorismate => Anthranilate. Chorismate + Ammonia <=> Anthranilate + Pyruvate + H2O (R00985, EC 4.1.3.27). Catalysed by anthranilate synthase component I: trpE (GWK63_09555); anthranilate synthase component II: GWK63_09550. Alternatively: Chorismate + L-Glutamine <=> Anthranilate + Pyruvate + L-Glutamate (R00986, EC 4.1.3.27). Catalysed by anthranilate synthase component I: trpE; anthranilate synthase component II: GWK63_09550.
Step 2: Anthranilate => N-(5-Phospho-D-ribosyl)anthranilate. N-(5-Phospho-D-ribosyl)anthranilate + Diphosphate <=> Anthranilate + 5-Phospho-alpha-D-ribose 1-diphosphate (R01073, EC 2.4.2.18). Catalysed by anthranilate phosphoribosyltransferase: trpD (GWK63_09545).
Step 3: N-(5-Phospho-D-ribosyl)anthranilate <=> 1-(2-Carboxyphenylamino)-1-deoxy-D-ribulose 5-phosphate (R03509, EC 5.3.1.24). Catalysed by phosphoribosylanthranilate isomerase: GWK63_00500.
Step 4: 1-(2-Carboxyphenylamino)-1-deoxy-D-ribulose 5-phosphate => Indoleglycerol phosphate. 1-(2-Carboxyphenylamino)-1-deoxy-D-ribulose 5-phosphate <=> Indoleglycerol phosphate + CO2 + H2O (R03508, EC 4.1.1.48). Catalysed by indole-3-glycerol phosphate synthase: trpC (GWK63_09540).
Step 5: Indoleglycerol phosphate => L-Tryptophan. L-Serine + Indoleglycerol phosphate <=> L-Tryptophan + D-Glyceraldehyde 3-phosphate + H2O (R02722, EC 4.2.1.20). Catalysed by tryptophan synthase alpha chain: GWK63_00185; tryptophan synthase beta chain: trpB (GWK63_00190).

Reaction sequence 6:
Step 1: L-Glutamate => N-Acetyl-L-glutamate. Acetyl-CoA + L-Glutamate <=> CoA + N-Acetyl-L-glutamate (R00259, EC 2.3.1.1). Catalysed by glutamate N-acetyltransferase / amino-acid N-acetyltransferase: argJ (GWK63_12770).
Step 2: N-Acetyl-L-glutamate => N-Acetyl-L-glutamate 5-phosphate. ATP + N-Acetyl-L-glutamate <=> ADP + N-Acetyl-L-glutamate 5-phosphate (R02649, EC 2.7.2.8). Catalysed by acetylglutamate kinase: argB (GWK63_03615).
Step 3: N-Acetyl-L-glutamate 5-phosphate => N-Acetyl-L-glutamate 5-semialdehyde. N-Acetyl-L-glutamate 5-semialdehyde + Orthophosphate + NADP+ <=> N-Acetyl-L-glutamate 5-phosphate + NADPH + H+ (R03443, EC 1.2.1.38). Catalysed by N-acetyl-gamma-glutamyl-phosphate reductase: argC (GWK63_03115).
Step 4: N-Acetyl-L-glutamate 5-semialdehyde => N-Acetylornithine. N-Acetylornithine + 2-Oxoglutarate <=> N-Acetyl-L-glutamate 5-semialdehyde + L-Glutamate (R02283, EC 2.6.1.11). Catalysed by acetylornithine/N-succinyldiaminopimelate aminotransferase: GWK63_12260.
Step 5: N-Acetylornithine => L-Ornithine. N-Acetylornithine + H2O <=> Acetate + L-Ornithine (R00669, EC 3.5.1.16). Catalysed by acetylornithine deacetylase: argE (GWK63_13460). Alternatively: N-Acetylornithine + L-Glutamate <=> L-Ornithine + N-Acetyl-L-glutamate (R02282, EC 2.3.1.35). Catalysed by glutamate N-acetyltransferase / amino-acid N-acetyltransferase: argJ.

Reaction sequence 7:
Step 1: Glycerone phosphate <=> D-Glyceraldehyde 3-phosphate. D-Glyceraldehyde 3-phosphate <=> Glycerone phosphate (R01015, EC 5.3.1.1). Catalysed by triosephosphate isomerase (TIM): GWK63_09570.
Step 2: D-Glyceraldehyde 3-phosphate <=> 3-Phospho-D-glyceroyl phosphate. D-Glyceraldehyde 3-phosphate + Orthophosphate + NAD+ <=> 3-Phospho-D-glyceroyl phosphate + NADH + H+ (R01061, EC 1.2.1.12). Catalysed by glyceraldehyde 3-phosphate dehydrogenase (phosphorylating): gap (GWK63_02950).
Step 3: 3-Phospho-D-glyceroyl phosphate <=> 3-Phospho-D-glycerate. ATP + 3-Phospho-D-glycerate <=> ADP + 3-Phospho-D-glyceroyl phosphate (R01512, EC 2.7.2.3). Catalysed by phosphoglycerate kinase: GWK63_02945.
Step 4: 3-Phospho-D-glycerate <=> 2-Phospho-D-glycerate. 2-Phospho-D-glycerate <=> 3-Phospho-D-glycerate (R01518, EC 5.4.2.12). Catalysed by 2,3-bisphosphoglycerate-independent phosphoglycerate mutase: GWK63_10935.
Step 5: 2-Phospho-D-glycerate <=> Phosphoenolpyruvate. 2-Phospho-D-glycerate <=> Phosphoenolpyruvate + H2O (R00658, EC 4.2.1.11). Catalysed by enolase 1/2/3: eno (GWK63_08615).
Step 6: Phosphoenolpyruvate => Pyruvate. ATP + Pyruvate <=> ADP + Phosphoenolpyruvate (R00200, EC 2.7.1.40). Catalysed by pyruvate kinase: pyk (GWK63_14355).

Reaction sequence 8:
Step 1: L-Aspartate => 4-Phospho-L-aspartate. Reaction R00480 (GWK63_08525), as in step 1 of reaction sequence 2.
Step 2: 4-Phospho-L-aspartate => L-Aspartate 4-semialdehyde. Reaction R02291 (GWK63_00815), as in step 2 of reaction sequence 2.
Step 3: L-Aspartate 4-semialdehyde => L-Homoserine. L-Homoserine + NAD+ <=> L-Aspartate 4-semialdehyde + NADH + H+ (R01773, EC 1.1.1.3). Catalysed by homoserine dehydrogenase: GWK63_12455. Alternatively: L-Homoserine + NADP+ <=> L-Aspartate 4-semialdehyde + NADPH + H+ (R01775, EC 1.1.1.3). Catalysed by homoserine dehydrogenase: GWK63_12455.
Step 4: L-Homoserine => O-Phospho-L-homoserine. ATP + L-Homoserine <=> ADP + O-Phospho-L-homoserine (R01771, EC 2.7.1.39). Catalysed by homoserine kinase type II: GWK63_10560.
Step 5: O-Phospho-L-homoserine => L-Threonine. O-Phospho-L-homoserine + H2O <=> L-Threonine + Orthophosphate (R01466, EC 4.2.3.1). Catalysed by threonine synthase: GWK63_03775.

Reaction sequence 9:
Step 1: D-Fructose 6-phosphate + D-Glyceraldehyde 3-phosphate <=> D-Erythrose 4-phosphate + D-Xylulose 5-phosphate (R01067, EC 2.2.1.1). Catalysed by transketolase: tkt (GWK63_01295), GWK63_02955, tkt (GWK63_14820), tkt (GWK63_15880).
Step 2: D-Erythrose 4-phosphate + D-Fructose 6-phosphate <=> Sedoheptulose 7-phosphate + D-Glyceraldehyde 3-phosphate. Sedoheptulose 7-phosphate + D-Glyceraldehyde 3-phosphate <=> D-Erythrose 4-phosphate + D-Fructose 6-phosphate (R08575, EC 2.2.1.2). Catalysed by transaldolase: tal (GWK63_14815); transaldolase / glucose-6-phosphate isomerase: GWK63_01300.
Step 3: Sedoheptulose 7-phosphate + D-Glyceraldehyde 3-phosphate <=> D-Ribose 5-phosphate + D-Xylulose 5-phosphate (R01641, EC 2.2.1.1). Catalysed by transketolase: tkt, GWK63_02955.
Step 4: D-Xylulose 5-phosphate <=> D-Ribulose 5-phosphate. D-Ribulose 5-phosphate <=> D-Xylulose 5-phosphate (R01529, EC 5.1.3.1). Catalysed by ribulose-phosphate 3-epimerase: GWK63_02590.
Step 5: D-Ribulose 5-phosphate <=> D-Ribose 5-phosphate. D-Ribose 5-phosphate <=> D-Ribulose 5-phosphate (R01056, EC 5.3.1.6). Catalysed by ribose 5-phosphate isomerase A: rpiA (GWK63_01330); ribose 5-phosphate isomerase B: rpiB (GWK63_14840).

Reaction sequence 10:
Step 1: Oxaloacetate + Acetyl-CoA => Citrate. Citrate + CoA <=> Acetyl-CoA + H2O + Oxaloacetate (R00351, EC 2.3.3.1). Catalysed by citrate synthase: gltA (GWK63_09110).
Step 2: Citrate => Isocitrate. Citrate <=> cis-Aconitate + H2O (R01325, EC 4.2.1.3). Catalysed by aconitate hydratase: acnA (GWK63_00610). Then: Isocitrate <=> cis-Aconitate + H2O (R01900, EC 4.2.1.3). Catalysed by aconitate hydratase: acnA. Alternatively: Citrate <=> Isocitrate (R01324, EC 4.2.1.3). Catalysed by aconitate hydratase: acnA.
Step 3: Isocitrate => 2-Oxoglutarate. Isocitrate + NADP+ <=> Oxalosuccinate + NADPH + H+ (R01899, EC 1.1.1.42). Catalysed by isocitrate dehydrogenase: GWK63_13690. Then: Oxalosuccinate <=> 2-Oxoglutarate + CO2 (R00268, EC 1.1.1.42). Catalysed by isocitrate dehydrogenase: GWK63_13690. Alternatively: Isocitrate + NADP+ <=> 2-Oxoglutarate + CO2 + NADPH + H+ (R00267, EC 1.1.1.42). Catalysed by isocitrate dehydrogenase: GWK63_13690. Alternatively: Isocitrate + NAD+ <=> 2-Oxoglutarate + CO2 + NADH + H+ (R00709, EC 1.1.1.41). Catalysed by isocitrate dehydrogenase (NAD+): GWK63_04160.

Reaction sequence 11:
Step 1: 3-Phospho-D-glycerate <=> 3-Phosphonooxypyruvate. 3-Phospho-D-glycerate + NAD+ <=> 3-Phosphonooxypyruvate + NADH + H+ (R01513, EC 1.1.1.95). Catalysed by D-3-phosphoglycerate dehydrogenase / 2-oxoglutarate reductase: GWK63_07150, serA (GWK63_08355).
Step 2: 3-Phosphonooxypyruvate <=> O-Phospho-L-serine. O-Phospho-L-serine + 2-Oxoglutarate <=> 3-Phosphonooxypyruvate + L-Glutamate (R04173, EC 2.6.1.52). Catalysed by phosphoserine aminotransferase: GWK63_03125.
Step 3: O-Phospho-L-serine => L-Serine. O-Phospho-L-serine + H2O <=> L-Serine + Orthophosphate (R00582, EC 3.1.3.3). Catalysed by phosphoserine phosphatase: serB (GWK63_14195).

Reaction sequence 12:
Step 1: L-Glutamate => L-Glutamyl 5-phosphate. ATP + L-Glutamate <=> ADP + L-Glutamyl 5-phosphate (R00239, EC 2.7.2.11). Catalysed by glutamate 5-kinase: GWK63_09870.
Step 2: L-Glutamyl 5-phosphate => L-Glutamate 5-semialdehyde. L-Glutamate 5-semialdehyde + Orthophosphate + NADP+ <=> L-Glutamyl 5-phosphate + NADPH + H+ (R03313, EC 1.2.1.41). Catalysed by glutamate-5-semialdehyde dehydrogenase: GWK63_01825.
Step 3: L-Glutamate 5-semialdehyde => (S)-1-Pyrroline-5-carboxylate. L-Glutamate 5-semialdehyde <=> (S)-1-Pyrroline-5-carboxylate + H2O (R03314). Non-enzymatic.
Step 4: (S)-1-Pyrroline-5-carboxylate => L-Proline. L-Proline + NADP+ <=> (S)-1-Pyrroline-5-carboxylate + NADPH + H+ (R01251, EC 1.5.1.2). Catalysed by pyrroline-5-carboxylate reductase: GWK63_01760.

Reaction sequence 13:
Step 1: Carbamoyl phosphate + L-Ornithine => L-Citrulline. Carbamoyl phosphate + L-Ornithine <=> Orthophosphate + L-Citrulline (R01398, EC 2.1.3.3). Catalysed by ornithine carbamoyltransferase: argF (GWK63_12265).
Step 2: L-Citrulline + L-Aspartate => N-(L-Arginino)succinate. ATP + L-Citrulline + L-Aspartate <=> AMP + Diphosphate + N-(L-Arginino)succinate (R01954, EC 6.3.4.5). Catalysed by argininosuccinate synthase: GWK63_09000.
Step 3: N-(L-Arginino)succinate => L-Arginine + Fumarate. N-(L-Arginino)succinate <=> Fumarate + L-Arginine (R01086, EC 4.3.2.1). Catalysed by argininosuccinate lyase: argH (GWK63_05185).

Reaction sequence 14:
Step 1: L-Serine => O-Acetyl-L-serine. L-Serine + Acetyl-CoA <=> O-Acetyl-L-serine + CoA (R00586, EC 2.3.1.30). Catalysed by serine O-acetyltransferase: cysE (GWK63_02735).
Step 2: O-Acetyl-L-serine + Hydrogen sulfide => L-Cysteine. O-Acetyl-L-serine + Hydrogen sulfide <=> L-Cysteine + Acetate (R00897, EC 2.5.1.47). Catalysed by cysteine synthase: cysK (GWK63_12175), GWK63_12980.

Reaction sequence 15 (genes listed for only part of it):
Step 1: L-Aspartate => 4-Phospho-L-aspartate. Reaction R00480 (GWK63_08525), as in step 1 of reaction sequence 2.
Step 2: 4-Phospho-L-aspartate => L-Aspartate 4-semialdehyde. Reaction R02291 (GWK63_00815), as in step 2 of reaction sequence 2.
Step 3: L-Aspartate 4-semialdehyde => L-Homoserine. Reaction R01773 (GWK63_12455), as in step 3 of reaction sequence 8. Alternatively: Reaction R01775 (GWK63_12455), as in step 3 of reaction sequence 8.
Step 4: L-Homoserine => O-Succinyl-L-homoserine. Succinyl-CoA + L-Homoserine <=> CoA + O-Succinyl-L-homoserine (R01777, EC 2.3.1.46). Catalysed by homoserine O-acetyltransferase/O-succinyltransferase: GWK63_10165; homoserine O-succinyltransferase/O-acetyltransferase: GWK63_09600.
Step 5: O-Succinyl-L-homoserine => L-Cystathionine. Reaction R03260. No gene is listed for this step.
Step 6: From the product of step 3: L-Homoserine => O-Phospho-L-homoserine. Reaction R01771 (GWK63_10560), as in step 4 of reaction sequence 8.
Step 7: O-Phospho-L-homoserine => L-Cystathionine. Reaction R13363. No gene is listed for this step.
Step 8: L-Cystathionine => L-Homocysteine. L-Cystathionine + H2O <=> L-Homocysteine + Ammonia + Pyruvate (R01286, EC 4.4.1.13). Catalysed by cysteine-S-conjugate beta-lyase: metC (GWK63_09400).
Step 9: L-Homocysteine => L-Methionine. 5-Methyltetrahydrofolate + L-Homocysteine <=> Tetrahydrofolate + L-Methionine (R00946, EC 2.1.1.13). Catalysed by 5-methyltetrahydrofolate--homocysteine methyltransferase: metH (GWK63_01090).

Reaction sequence 16:
Step 1: Chorismate <=> Prephenate (R01715, EC 5.4.99.5). Catalysed by chorismate mutase: GWK63_09100.
Step 2: Prephenate => Phenylpyruvate. Prephenate <=> Phenylpyruvate + H2O + CO2 (R01373, EC 4.2.1.51). Catalysed by prephenate dehydratase: GWK63_08375.
Step 3: Phenylpyruvate => L-Phenylalanine. L-Phenylalanine + 2-Oxoglutarate <=> Phenylpyruvate + L-Glutamate (R00694, EC 2.6.1.1, 2.6.1.9). Catalysed by aspartate aminotransferase: GWK63_05885, GWK63_10625, GWK63_10630; histidinol-phosphate aminotransferase: GWK63_01280.

Reaction sequence 17 (genes listed for only part of it):
Step 1: Pyruvate => (R)-2-Methylmalate. Reaction R07399. No gene is listed for this step.
Step 2: (R)-2-Methylmalate => 2-Methylmaleate. (R)-2-Methylmalate <=> 2-Methylmaleate + H2O (R03896, EC 4.2.1.35). Catalysed by 3-isopropylmalate/(R)-2-methylmalate dehydratase large subunit: leuC (GWK63_10495); 3-isopropylmalate/(R)-2-methylmalate dehydratase small subunit: leuD (GWK63_10490).
Step 3: 2-Methylmaleate => D-erythro-3-Methylmalate. 2-Methylmaleate + H2O <=> D-erythro-3-Methylmalate (R03898, EC 4.2.1.35). Catalysed by 3-isopropylmalate/(R)-2-methylmalate dehydratase large subunit: leuC; 3-isopropylmalate/(R)-2-methylmalate dehydratase small subunit: leuD.
Step 4: D-erythro-3-Methylmalate => 2-Oxobutanoate. 2-Oxobutanoate + CO2 + NADH + H+ <=> D-erythro-3-Methylmalate + NAD+ (R00994, EC 1.1.1.85). Catalysed by 3-isopropylmalate dehydrogenase: leuB (GWK63_10485).

Further reactions:
- N-Acetyl-L-citrulline => L-Citrulline. N-Acetyl-L-citrulline + H2O <=> Acetate + L-Citrulline (R09107, EC 3.5.1.16). Catalysed by acetylornithine deacetylase: argE.
- L-Threonine => 2-Oxobutanoate. L-Threonine <=> 2-Oxobutanoate + Ammonia (R00996, EC 4.3.1.19). Catalysed by threonine dehydratase: GWK63_10920.
- L-Methionine => S-Adenosyl-L-methionine. Orthophosphate + Diphosphate + S-Adenosyl-L-methionine <=> ATP + L-Methionine + H2O (R00177, EC 2.5.1.6). Catalysed by S-adenosylmethionine synthetase: GWK63_00100.
- D-Fructose 1,6-bisphosphate <=> D-Glyceraldehyde 3-phosphate. D-Fructose 1,6-bisphosphate <=> Glycerone phosphate + D-Glyceraldehyde 3-phosphate (R01068, EC 4.1.2.13). Catalysed by fructose-bisphosphate aldolase, class I: GWK63_05905; fructose-bisphosphate aldolase, class II: fbaA (GWK63_06210).
- Prephenate => 3-(4-Hydroxyphenyl)pyruvate. Prephenate + NAD+ <=> 3-(4-Hydroxyphenyl)pyruvate + CO2 + NADH + H+ (R01728, EC 1.3.1.12). Catalysed by cyclohexadieny/prephenate dehydrogenase: GWK63_14350.
- 3-(4-Hydroxyphenyl)pyruvate => L-Tyrosine. L-Tyrosine + 2-Oxoglutarate <=> 3-(4-Hydroxyphenyl)pyruvate + L-Glutamate (R00734, EC 2.6.1.1, 2.6.1.9). Catalysed by aspartate aminotransferase: GWK63_05885, GWK63_10625, GWK63_10630; histidinol-phosphate aminotransferase: GWK63_01280.
- L-Arogenate => L-Tyrosine. L-Arogenate + NAD+ <=> L-Tyrosine + CO2 + NADH + H+ (R00732, EC 1.3.1.43). Catalysed by cyclohexadieny/prephenate dehydrogenase: GWK63_14350.
- L-Arogenate => L-Phenylalanine. L-Arogenate <=> L-Phenylalanine + H2O + CO2 (R00691, EC 4.2.1.51). Catalysed by prephenate dehydratase: GWK63_08375.
- D-Ribose 5-phosphate => 5-Phospho-alpha-D-ribose 1-diphosphate. ATP + D-Ribose 5-phosphate <=> AMP + 5-Phospho-alpha-D-ribose 1-diphosphate (R01049, EC 2.7.6.1). Catalysed by ribose-phosphate pyrophosphokinase: GWK63_01800.
- 3-Methyl-2-oxobutanoic acid => alpha-Isopropylmalate. alpha-Isopropylmalate + CoA <=> Acetyl-CoA + 3-Methyl-2-oxobutanoic acid + H2O (R01213, EC 2.3.3.13). Catalysed by 2-isopropylmalate synthase: GWK63_02760.
- alpha-Isopropylmalate => (2R,3S)-3-Isopropylmalate. (2R,3S)-3-Isopropylmalate <=> alpha-Isopropylmalate (R10170, EC 4.2.1.33). Catalysed by 3-isopropylmalate/(R)-2-methylmalate dehydratase large subunit: leuC; 3-isopropylmalate/(R)-2-methylmalate dehydratase small subunit: leuD.
- (2R,3S)-3-Isopropylmalate => 4-Methyl-2-oxopentanoate. (2R,3S)-3-Isopropylmalate + NAD+ <=> 4-Methyl-2-oxopentanoate + CO2 + NADH + H+ (R10052, EC 1.1.1.85). Catalysed by 3-isopropylmalate dehydrogenase: leuB.
- L-Aspartate <=> Oxaloacetate. L-Aspartate + 2-Oxoglutarate <=> Oxaloacetate + L-Glutamate (R00355, EC 2.6.1.1). Catalysed by aspartate aminotransferase: GWK63_05885, GWK63_10625, GWK63_10630.
- L-Glutamate => L-Glutamine. ATP + L-Glutamate + Ammonia <=> ADP + Orthophosphate + L-Glutamine (R00253, EC 6.3.1.2). Catalysed by glutamine synthetase: glnA (GWK63_01470).
- L-Glutamine => L-Glutamate. 2 L-Glutamate + NADP+ <=> L-Glutamine + 2-Oxoglutarate + NADPH + H+ (R00114, EC 1.4.1.13). Catalysed by glutamate synthase (NADPH) large chain: gltB (GWK63_03705); glutamate synthase (NADPH) small chain: GWK63_03700.
- Glycine <=> L-Serine. 5,10-Methylenetetrahydrofolate + Glycine + H2O <=> Tetrahydrofolate + L-Serine (R00945, EC 2.1.2.1). Catalysed by glycine hydroxymethyltransferase: GWK63_08695.
- L-Serine => Pyruvate. L-Serine <=> Pyruvate + Ammonia (R00220, EC 4.3.1.19). Catalysed by threonine dehydratase: GWK63_10920.
- (S)-1-Pyrroline-5-carboxylate => L-Proline. L-Proline + NAD+ <=> (S)-1-Pyrroline-5-carboxylate + NADH + H+ (R01248, EC 1.5.1.2). Catalysed by pyrroline-5-carboxylate reductase: GWK63_01760.
- O-Phospho-L-serine => L-Cysteine. O-Phospho-L-serine + Hydrogen sulfide <=> L-Cysteine + Orthophosphate (R07274, EC 2.5.1.47). Catalysed by cysteine synthase: cysK, GWK63_12980.
- L-Histidinol => L-Histidine. L-Histidinol + 2 NAD+ + H2O <=> L-Histidine + 2 NADH + 2 H+ (R01158, EC 1.1.1.23). Catalysed by histidinol dehydrogenase: hisD.
- L-Leucine <=> 4-Methyl-2-oxopentanoate. L-Leucine + 2-Oxoglutarate <=> 4-Methyl-2-oxopentanoate + L-Glutamate (R01090, EC 2.6.1.42). Catalysed by branched-chain amino acid aminotransferase: GWK63_00975, GWK63_14550.

The pathway described above: Biosynthesis of amino acids - Komagataeibacter rhaeticus
KEGG pathway kre01230
Class: Pathway map

Modules complete in this genome:
- Valine/isoleucine biosynthesis, pyruvate => valine / 2-oxobutanoate => isoleucine (M00019)
- Serine biosynthesis, glycerate-3P => serine (M00020)
- Cysteine biosynthesis, serine => cysteine (M00021)
- Shikimate pathway, phosphoenolpyruvate + erythrose-4P => chorismate (M00022)
- Tryptophan biosynthesis, chorismate => tryptophan (M00023)
- Histidine biosynthesis, PRPP => histidine (M00026)
- Ornithine biosynthesis, glutamate => ornithine (M00028)
- Citrate cycle, first carbon oxidation, oxaloacetate => 2-oxoglutarate (M00010)
- Glycolysis, core module involving three-carbon compounds (M00002)
- PRPP biosynthesis, ribose-5P => PRPP (M00005)
- Pentose phosphate pathway, non-oxidative phase, fructose-6P => ribose-5P (M00007)
- Proline biosynthesis, glutamate => proline (M00015)
- Lysine biosynthesis, succinyl-DAP pathway, aspartate => lysine (M00016)
- Threonine biosynthesis, aspartate => homoserine => threonine (M00018)
- Isoleucine biosynthesis, threonine => 2-oxobutanoate => isoleucine (M00570)
- Leucine biosynthesis, 2-oxoisovalerate => 2-oxoisocaproate (M00432)
- Arginine biosynthesis, ornithine => arginine (M00844)
